Generic genome-scale metabolic model of Homo sapiens (QuantitativeBiology/ai-hackathon-humangem): Leukotriene metabolism (part 1 of 2)
Organism: Homo sapiens
170 reactions and 180 genes.

1. gamma-glutamyltransferase (leukotriene C4), EC 2.3.2.2
   H+ + leukotriene C4 → 5-L-gamma-glutamyl + LTD4  (extracellular)
   Genes: GGT5 or GGT1 or GGTLC2 or GGT7 or GGTLC1 or GGT6
   Evidence: PMID 6122208
   Rhea 31564, 31563

2. membrane dipeptidase (LTD4), EC 3.4.13.19
   H2O + LTD4 → glycine + leukotriene E4  (extracellular)
   Genes: DPEP1 or DPEP2
   Evidence: PMID 3563417, 6293969
   Rhea 48616; KEGG R05055; MetaNetX MNXR101249

3. N-acetyl-LTE4 to leukotriene E4 conversion, EC 2.3.1.-
   CoA + H+ + N-acetyl-LTE4 ⇌ acetyl-CoA + leukotriene E4  (cytosol)
   Genes: LPCAT2 or NAT14 or SH3GLB1 or ZDHHC8 or NAA10 or ZDHHC15 or ZDHHC2 or NAT9 or NAA40 or LPCAT3 or NAA60 or MBOAT7 or PLAAT2 or ZDHHC4 or ESCO1 or LPCAT1 or ZDHHC7 or ZDHHC5 or ZDHHC1 or ZDHHC12 or ZDHHC3 or NAT16 or ESCO2 or LCLAT1 or ZDHHC14 or ZDHHC21 or ZDHHC13 or MBOAT4 or SATL1 or ZDHHC9 or ZDHHC11 or ZDHHC11B
   Evidence: PMID 9870464, 9755286, 10833489, 9526099
   MetaNetX MNXR206547

4. leukotriene E4 to 11-trans-LTE4 conversion
   H+ + leukotriene E4 → 11-trans-LTE4  (cytosol)
   MetaNetX MNXR200045

5. N-acetyl-LTE4 to leukotriene E4 conversion, EC 2.3.1.-
   CoA + H+ + N-acetyl-LTE4 ⇌ acetyl-CoA + leukotriene E4  (nucleus)
   Genes: ZDHHC6 or LPCAT2 or NAT14 or SH3GLB1 or ZDHHC8 or NAA10 or PORCN or ZDHHC15 or PLA2G15 or ZDHHC2 or NAA60 or PLAAT2 or ESCO1 or MBOAT2 or NAT8 or LPCAT1 or ZDHHC7 or ZDHHC1 or ZDHHC3 or ZDHHC19 or NAT16 or MBOAT1 or ZDHHC24 or ZDHHC14 or ZDHHC21 or ZDHHC13 or ZDHHC22 or SATL1 or ZDHHC17 or ZDHHC9 or ZDHHC11 or ZDHHC11B or NAA80
   Evidence: PMID 9870464, 9755286, 10833489, 9526099
   MetaNetX MNXR206547

6. arachidonate 12-lipoxygenase (5,6-epoxytetraene), EC 1.13.11.31, 1.13.11.34
   5,6-epoxytetraene + H2O + NADP+ ⇌ H+ + leukotriene A4 + NADPH + O2  (cytosol)
   Genes: ALOX5 or ALOX12
   Evidence: PMID 10224163, 9870464, 11323741
   MetaNetX MNXR103781

7. (7E,9E,11Z,14Z)-(5S,6S)-5,6-Epoxyicosa-7,9,11,14-tetraenoate hydrolase, EC 3.3.2.6, 3.4.11.6
   H2O + leukotriene A4 → leukotriene B4  (cytosol)
   Genes: LTA4H or RNPEP
   Evidence: PMID 6490615, 2995393
   Rhea 22325, 22324; KEGG R03057; MetaNetX MNXR195495

8. carbonyl reductase (NADPH) (leukotriene B4), EC 1.1.1.184
   leukotriene B4 + NAD+ → 12-keto-LTB4 + H+ + NADH  (cytosol)
   Genes: DHRS4 or CBR1 or CBR3
   Evidence: PMID 9862787, 11368003, 9799565
   KEGG R03863; MetaNetX MNXR103764

9. leukotriene-B4 20-monooxygenase (12-keto-LTB4), EC 1.14.14.94
   12-keto-LTB4 + H+ + NADPH + O2 → 12-oxo-20-hydroxy-LTB4 + H2O + NADP+  (cytosol)
   Genes: CYP4F11 or CYP4F22 or CYP4F2 or CYP4F8 or CYP4F3
   Evidence: PMID 9799565, 9862787, 11368003
   MetaNetX MNXR103772

10. leukotriene-B4 20-monooxygenase (12-oxo-20-hydroxy-LTB4), EC 1.14.14.94
   12-oxo-20-hydroxy-LTB4 + H+ + NADPH + O2 → 12-oxo-20-dihydroxy-LTB4 + H2O + NADP+  (cytosol)
   Genes: CYP4F11 or CYP4F22 or CYP4F2 or CYP4F8 or CYP4F3
   Evidence: PMID 9799565, 9862787, 11368003
   MetaNetX MNXR103773

11. leukotriene-B4 20-monooxygenase (12-oxo-20-dihydroxy-LTB4), EC 1.14.14.94
   12-oxo-20-dihydroxy-LTB4 + H+ + NADPH + O2 → 12-oxo-20-trihydroxy-LTB4 + H2O + NADP+  (cytosol)
   Genes: CYP4F11 or CYP4F22 or CYP4F2 or CYP4F8 or CYP4F3
   Evidence: PMID 9799565, 9862787, 11368003
   MetaNetX MNXR103774

12. 12-oxo-20-carboxy-LTB4 hydrolysis
   12-oxo-20-carboxy-LTB4 + H+ + H2O ⇌ 12-oxo-20-trihydroxy-LTB4  (cytosol)
   Evidence: PMID 9799565, 9862787, 11368003
   MetaNetX MNXR103776

13. 12,20-dioxo-LTB4 hydrolysis
   12,20-dioxo-LTB4 + H2O ⇌ 12-oxo-20-dihydroxy-LTB4  (cytosol)
   Evidence: PMID 9799565, 9862787, 11368003
   MetaNetX MNXR103775

14. glutathione transferase (12-keto-LTB4), EC 2.5.1.18
   12-keto-LTB4 + GSH ⇌ 12-oxo-c-LTB3  (cytosol)
   Genes: MGST1 or GSTO2 or GSTP1 or MGST2 or GSTZ1 or GSTT2B or GSTM1 or GSTM5 or GSTM3 or MGST3 or GSTO1 or HPGDS or GSTM4 or GSTA4 or GSTA3 or GSTA5 or GSTK1 or GSTM2 or GSTA1 or GSTA2
   Evidence: PMID 8244977
   MetaNetX MNXR103551

15. carbonyl reductase (NADPH) (10,11-dihydro-12R-hydroxy-LTC4), EC 1.1.1.184
   10,11-dihydro-12R-hydroxy-LTC4 + NADP+ ⇌ 12-oxo-c-LTB3 + H+ + NADPH  (cytosol)
   Genes: DHRS4 or CBR1 or CBR3
   Evidence: PMID 8244977
   MetaNetX MNXR103552

16. 12-keto-LTB4 reduction, EC 1.3.1.-
   12-keto-LTB4 + H+ + NADH → 10,11-dihydro-12-oxo-LTB4 + NAD+  (cytosol)
   Genes: PTGR1 or HSD17B12 or TECRL
   Evidence: PMID 9862787, 8244977
   MetaNetX MNXR103898

17. carbonyl reductase (NADPH) (10,11-dihydro-12-oxo-LTB4), EC 1.1.1.184
   10,11-dihydro-12-oxo-LTB4 + H+ + NADPH → 10,11-dihydro-LTB4 + NADP+  (cytosol)
   Genes: DHRS4 or CBR1 or CBR3
   Evidence: PMID 9862787, 8244977

18. leukotriene-B4 20-monooxygenase (10,11-dihydro-LTB4), EC 1.14.14.94
   10,11-dihydro-LTB4 + H+ + NADPH + O2 → 20-OH-10,11-dihydro-LTB4 + H2O + NADP+  (cytosol)
   Genes: CYP4F11 or CYP4F22 or CYP4F2 or CYP4F8 or CYP4F3
   Evidence: PMID 9862787, 8244977

19. leukotriene-B4 20-monooxygenase (20-OH-10,11-dihydro-LTB4), EC 1.14.14.94
   20-OH-10,11-dihydro-LTB4 + H+ + NADPH + O2 → 10,11-dihydro-20-dihydroxy-LTB4 + H2O + NADP+  (cytosol)
   Genes: CYP4F11 or CYP4F22 or CYP4F2 or CYP4F8 or CYP4F3
   Evidence: PMID 9862787, 8244977
   MetaNetX MNXR143344

20. leukotriene-B4 20-monooxygenase (10,11-dihydro-20-dihydroxy-LTB4), EC 1.14.14.94
   10,11-dihydro-20-dihydroxy-LTB4 + H+ + NADPH + O2 → 10,11-dihydro-20-trihydroxy-LTB4 + H2O + NADP+  (cytosol)
   Genes: CYP4F11 or CYP4F22 or CYP4F2 or CYP4F8 or CYP4F3
   Evidence: PMID 9862787, 8244977
   MetaNetX MNXR143343

21. 10,11-dihydro-20-trihydroxy-LTB4 to 20-COOH-10,11-dihydro-LTB4 conversion
   10,11-dihydro-20-trihydroxy-LTB4 ⇌ 20-COOH-10,11-dihydro-LTB4 + H+ + H2O  (cytosol)
   MetaNetX MNXR103905

22. carbonyl reductase (NADPH) (20-COOH-10,11-dihydro-LTB4), EC 1.1.1.184
   20-COOH-10,11-dihydro-LTB4 + NADP+ → 20-COOH-LTB4 + H+ + NADPH  (cytosol)
   Genes: DHRS4 or CBR1 or CBR3
   Evidence: PMID 9862787, 8847485
   MetaNetX MNXR103987

23. aldehyde dehydrogenase (NAD(+)) (20-COOH-LTB4), EC 1.2.1.3
   20-COOH-LTB4 + 2 H+ + NADH ⇌ 20-oxo-LTB4 + H2O + NAD+  (cytosol)
   Genes: ALDH3A2 or ALDH2 or ALDH1B1 or ALDH9A1 or ALDH7A1
   Evidence: PMID 9799565, 9862787, 11368003
   MetaNetX MNXR103766

24. alcohol dehydrogenase (20-OH-LTB4), EC 1.1.1.1
   20-OH-LTB4 + NAD+ ⇌ 20-oxo-LTB4 + H+ + NADH  (cytosol)
   Genes: ADHFE1 or ADH6 or ADH1A or ADH7 or ADH5 or ADH4 or ADH1C
   Evidence: PMID 9862787, 11368003, 9799565
   MetaNetX MNXR103765

25. long-chain-fatty-acid-CoA ligase (20-COOH-LTB4), EC 6.2.1.3
   20-COOH-LTB4 + ATP + CoA → 20-CoA-20-oxo-LTB4 + AMP + PPi  (cytosol)
   Genes: ACSL4 or ACSBG1 or ACSL3 or ACSBG2 or SLC27A2 or ACSL1 or ACSL6 or ACSL5
   Evidence: PMID 9784915
   MetaNetX MNXR103965

26. long-chain-fatty-acid-CoA ligase (10,11-dihydro-LTB4), EC 6.2.1.3
   10,11-dihydro-LTB4 + ATP + CoA → 10,11-dihydro-LTB4-CoA + AMP + PPi  (cytosol)
   Genes: ACSL4 or ACSBG1 or ACSL3 or ACSBG2 or SLC27A2 or ACSL1 or ACSL6 or ACSL5
   Evidence: PMID 9784915

27. 10,11-dihydro-12-epi-LTB4 to 10,11-dihydro-LTB4 conversion
   10,11-dihydro-12-epi-LTB4 ⇌ 10,11-dihydro-LTB4  (cytosol)
   Evidence: PMID 9862787, 8244977

28. carbonyl reductase (NADPH) (10,11-dihydro-12-epi-LTB4), EC 1.1.1.184
   10,11-dihydro-12-epi-LTB4 + NADP+ ⇌ 10,11-dihydro-12-oxo-LTB4 + H+ + NADPH  (cytosol)
   Genes: DHRS4 or CBR1 or CBR3
   MetaNetX MNXR205264

29. cytochrome P450 (leukotriene B4), EC 1.14.14.94
   H+ + leukotriene B4 + NADPH + O2 → 20-OH-LTB4 + H2O + NADP+  (cytosol)
   Genes: CYP4F11 or CYP4F22 or CYP4F2 or CYP4F8 or CYP4F3
   Rhea 22176; KEGG R03866; MetaNetX MNXR102291

30. cytochrome P450 (20-OH-LTB4), EC 1.14.14.94
   20-OH-LTB4 + H+ + NADPH + O2 → 20-dihydroxy-LTB4 + H2O + NADP+  (cytosol)
   Genes: CYP4F11 or CYP4F22 or CYP4F2 or CYP4F8 or CYP4F3
   Evidence: PMID 9799565, 9862787, 11368003
   Rhea 22176; KEGG R03866; MetaNetX MNXR103768

31. leukotriene-B4 20-monooxygenase (20-dihydroxy-LTB4), EC 1.14.14.94
   20-dihydroxy-LTB4 + H+ + NADPH + O2 → 20-trihydroxy-LTB4 + H2O + NADP+  (cytosol)
   Genes: CYP4F11 or CYP4F22 or CYP4F2 or CYP4F8 or CYP4F3
   Evidence: PMID 9799565, 9862787, 11368003
   MetaNetX MNXR103769

32. leukotriene C4 synthase (GSH), EC 4.4.1.20
   GSH + leukotriene A4 → leukotriene C4  (cytosol)
   Genes: LTC4S
   Evidence: PMID 8052639, 7937884
   Rhea 17619, 17617; KEGG R03059; MetaNetX MNXR197716

33. leukotriene-C4 hydrolase, EC 2.3.2.2
   H2O + leukotriene C4 → glutamate + LTD4  (cytosol)
   Genes: GGT5 or GGT1 or GGTLC2 or GGT7 or GGT6 or GGTLC3
   Evidence: PMID 1968061
   Rhea 31563; KEGG R09875; MetaNetX MNXR100134

34. leukotriene A4 hydrolysis
   H2O + leukotriene A4 → 12-epi-LTB4  (cytosol)
   MetaNetX MNXR205247

35. arachidonate 12-lipoxygenase (leukotriene A4), EC 1.13.11.31, 1.13.11.34
   H+ + leukotriene A4 + NADPH + O2 → 5,6-epoxytetraene + H2O + NADP+  (nucleus)
   Genes: ALOX5 or ALOX12
   Evidence: PMID 10224163, 9870464, 11323741
   MetaNetX MNXR103781

36. 13,14-dihydro-15-oxo-lipoxin A4 oxidation, EC 1.1.1.-
   13,14-dihydro-15-oxo-lipoxin A4 + NADP+ ⇌ 15-oxo-lipoxin A4 + H+ + NADPH  (cytosol)
   Genes: HSD3B7 or DHRS2 or HTATIP2 or MDH1B or RDH12 or CBR4 or CTBP1 or BDH2 or HSD11B1L or SDR9C7 or SDR16C5 or SDR42E2 or SDR42E1 or WWOX or AKR1C1 or ADH5 or AKR1B10 or HSD17B11 or AKR1C4 or HSD17B8 or AKR1B15 or RDH14
   Evidence: PMID 10837478
   MetaNetX MNXR103587

37. 15-hydroxyprostaglandin dehydrogenase (15-oxo-lipoxin A4), EC 1.1.1.141
   15-oxo-lipoxin A4 + H+ + NADH ⇌ lipoxin A4 + NAD+  (cytosol)
   Genes: HPGD
   MetaNetX MNXR205248

38. 15-hydroxyprostaglandin dehydrogenase (13,14-dihydro-15-oxo-lipoxin A4), EC 1.1.1.141
   13,14-dihydro-15-oxo-lipoxin A4 + H+ + NADPH ⇌ 13,14-dihydro-lipoxin A4 + NADP+  (cytosol)
   Genes: HPGD
   MetaNetX MNXR205249

39. carbonyl reductase (NADPH) (leukotriene B4), EC 1.1.1.184
   leukotriene B4 + NAD+ → 12-keto-LTB4 + H+ + NADH  (mitochondria)
   Genes: DHRS4 or CBR3
   Evidence: PMID 9862787, 11368003, 9799565
   KEGG R03863; MetaNetX MNXR103764

40. glutathione transferase (12-keto-LTB4), EC 2.5.1.18
   12-keto-LTB4 + GSH ⇌ 12-oxo-c-LTB3  (mitochondria)
   Genes: MGST1 or GSTO2 or GSTP1 or MGST2 or GSTZ1 or GSTT2B or GSTM1 or GSTM5 or GSTM3 or MGST3 or PTGES or GSTO1 or HPGDS or GSTM4 or GSTA4 or GSTA3 or GSTA5 or GSTK1 or GSTM2 or GSTA1 or GSTA2
   Evidence: PMID 8244977
   MetaNetX MNXR103551

41. carbonyl reductase (NADPH) (10,11-dihydro-12R-hydroxy-LTC4), EC 1.1.1.184
   10,11-dihydro-12R-hydroxy-LTC4 + NADP+ ⇌ 12-oxo-c-LTB3 + H+ + NADPH  (mitochondria)
   Genes: DHRS4 or CBR1 or CBR3
   Evidence: PMID 8244977
   MetaNetX MNXR103552

42. 12-keto-LTB4 reduction, EC 1.3.1.-
   12-keto-LTB4 + H+ + NADH → 10,11-dihydro-12-oxo-LTB4 + NAD+  (mitochondria)
   Genes: PTGR1 or HSD17B12 or TECRL
   Evidence: PMID 9862787, 8244977
   MetaNetX MNXR103898

43. carbonyl reductase (NADPH) (10,11-dihydro-12-oxo-LTB4), EC 1.1.1.184
   10,11-dihydro-12-oxo-LTB4 + H+ + NADPH → 10,11-dihydro-LTB4 + NADP+  (mitochondria)
   Genes: DHRS4 or CBR1 or CBR3
   Evidence: PMID 9862787, 8244977

44. long-chain-fatty-acid-CoA ligase (10,11-dihydro-LTB4), EC 6.2.1.3
   10,11-dihydro-LTB4 + ATP + CoA → 10,11-dihydro-LTB4-CoA + AMP + PPi  (mitochondria)
   Genes: ACSL4 or ACSBG1 or ACSL3 or ACSBG2 or SLC27A2 or ACSL1 or ACSL6 or ACSL5
   Evidence: PMID 9784915

45. acyl-CoA oxidase (10,11-dihydro-LTB4-CoA), EC 1.3.3.6
   10,11-dihydro-LTB4-CoA + O2 → 5(S),12(R)-dihydroxy-eicosa-2,8-trans-6,14-cis-tetraenoyl-CoA + H2O2  (mitochondria)
   Genes: ACADVL or ACADL or ACAD9
   Evidence: PMID 11368003, 9862787
   MetaNetX MNXR103909

46. hydroxyacyl-CoA dehydrogenase trifunctional multienzyme complex, EC 4.2.1.17
   5(S),12(R)-dihydroxy-eicosa-2,8-trans-6,14-cis-tetraenoyl-CoA + H2O → 3(S),5(S),12(R)-trihydroxy-eicosa-8-trans-6,14-cis-trienoyl-CoA  (mitochondria)
   Genes: HADHA
   Evidence: PMID 11368003, 9862787
   MetaNetX MNXR103912

47. 3-hydroxyacyl-CoA dehydrogenase, EC 1.1.1.35, 1.1.1.211
   3(S),5(S),12(R)-trihydroxy-eicosa-8-trans-6,14-cis-trienoyl-CoA + NAD+ → 3-oxo-5(S),12(R)-dihydroxy-eicosa-8-trans-6,14-cis-trienoyl-CoA + H+ + NADH  (mitochondria)
   Genes: HSD17B10 and HADHA and HADH
   Evidence: PMID 11368003, 9862787
   MetaNetX MNXR103913

48. acetyl-CoA C-acyltransferase, EC 2.3.1.16, 1.1.1.211
   3-oxo-5(S),12(R)-dihydroxy-eicosa-8-trans-6,14-cis-trienoyl-CoA + CoA → 3(S),10(R)-OH-octadeca-6-trans-4,12-cis-trienoyl-CoA + acetyl-CoA  (mitochondria)
   Genes: HADHA and HADHB and ACAA2
   Evidence: PMID 9862787, 11368003
   MetaNetX MNXR103907

49. palmitoyl-CoA hydrolase (3(S),10(R)-OH-octadeca-6-trans-4,12-cis-trienoyl-CoA), EC 3.1.2.2
   3(S),10(R)-OH-octadeca-6-trans-4,12-cis-trienoyl-CoA + H2O → 3(S),10(R)-OH-octadeca-6-trans-4,12-cis-trienoate + CoA + H+  (mitochondria)
   Genes: ACOT7 or ACOT2 or BAAT or ACOT4 or ACOT1 or ACOT6
   Evidence: PMID 11673457
   MetaNetX MNXR103908

50. carbonyl reductase (NADPH) (10,11-dihydro-12-epi-LTB4), EC 1.1.1.184
   10,11-dihydro-12-epi-LTB4 + NADP+ ⇌ 10,11-dihydro-12-oxo-LTB4 + H+ + NADPH  (mitochondria)
   Genes: DHRS4 or CBR1 or CBR3
   MetaNetX MNXR205264

51. carbonyl reductase (NADPH) (leukotriene B4), EC 1.1.1.184
   leukotriene B4 + NADP+ → 12-keto-LTB4 + H+ + NADPH  (mitochondria)
   Genes: DHRS4 or CBR1 or CBR3
   Evidence: PMID 7929234, 1326548
   Rhea 50608; KEGG R03864; MetaNetX MNXR108485

52. carbonyl reductase (NADPH) (leukotriene B4), EC 1.1.1.184
   leukotriene B4 + NAD+ → 12-keto-LTB4 + H+ + NADH  (endoplasmic reticulum)
   Genes: DHRS4 or CBR3
   Evidence: PMID 9862787, 11368003, 9799565
   KEGG R03863; MetaNetX MNXR103764

53. leukotriene-B4 20-monooxygenase (12-keto-LTB4), EC 1.14.14.94
   12-keto-LTB4 + H+ + NADPH + O2 → 12-oxo-20-hydroxy-LTB4 + H2O + NADP+  (endoplasmic reticulum)
   Genes: CYP4F11 or CYP4F22 or CYP4F2 or CYP4F8 or CYP4F3
   Evidence: PMID 9799565, 9862787, 11368003
   MetaNetX MNXR103772

54. leukotriene-B4 20-monooxygenase (12-oxo-20-hydroxy-LTB4), EC 1.14.14.94
   12-oxo-20-hydroxy-LTB4 + H+ + NADPH + O2 → 12-oxo-20-dihydroxy-LTB4 + H2O + NADP+  (endoplasmic reticulum)
   Genes: CYP4F11 or CYP4F22 or CYP4F2 or CYP4F8 or CYP4F3
   Evidence: PMID 9799565, 9862787, 11368003
   MetaNetX MNXR103773

55. leukotriene-B4 20-monooxygenase (12-oxo-20-dihydroxy-LTB4), EC 1.14.14.94
   12-oxo-20-dihydroxy-LTB4 + H+ + NADPH + O2 → 12-oxo-20-trihydroxy-LTB4 + H2O + NADP+  (endoplasmic reticulum)
   Genes: CYP4F11 or CYP4F22 or CYP4F2 or CYP4F8 or CYP4F3
   Evidence: PMID 9799565, 9862787, 11368003
   MetaNetX MNXR103774

56. 12-oxo-20-carboxy-LTB4 hydrolysis
   12-oxo-20-carboxy-LTB4 + H+ + H2O ⇌ 12-oxo-20-trihydroxy-LTB4  (endoplasmic reticulum)
   Evidence: PMID 9799565, 9862787, 11368003
   MetaNetX MNXR103776

57. glutathione transferase (12-keto-LTB4), EC 2.5.1.18
   12-keto-LTB4 + GSH ⇌ 12-oxo-c-LTB3  (endoplasmic reticulum)
   Genes: MGST1 or GSTO2 or GSTP1 or MGST2 or GSTZ1 or GSTT2B or GSTM1 or GSTM5 or GSTM3 or MGST3 or PTGES or GSTO1 or HPGDS or GSTM4 or GSTA4 or GSTA3 or GSTA5 or GSTK1 or GSTM2 or GSTA1 or GSTA2
   Evidence: PMID 8244977
   MetaNetX MNXR103551

58. carbonyl reductase (NADPH) (leukotriene B4), EC 1.1.1.184
   leukotriene B4 + NADP+ → 12-keto-LTB4 + H+ + NADPH  (peroxisome)
   Genes: DHRS4 or CBR1 or CBR3
   Evidence: PMID 7929234, 1326548
   Rhea 50608; KEGG R03864; MetaNetX MNXR108485

59. glutathione transferase (12-keto-LTB4), EC 2.5.1.18
   12-keto-LTB4 + GSH ⇌ 12-oxo-c-LTB3  (peroxisome)
   Genes: MGST1 or GSTO2 or GSTP1 or MGST2 or GSTZ1 or GSTT2B or GSTM1 or GSTM5 or GSTM3 or MGST3 or PTGES or GSTO1 or HPGDS or GSTM4 or GSTA4 or GSTA3 or GSTA5 or GSTK1 or GSTM2 or GSTA1 or GSTA2
   Evidence: PMID 8244977
   MetaNetX MNXR103551

60. carbonyl reductase (NADPH) (10,11-dihydro-12R-hydroxy-LTC4), EC 1.1.1.184
   10,11-dihydro-12R-hydroxy-LTC4 + NADP+ ⇌ 12-oxo-c-LTB3 + H+ + NADPH  (peroxisome)
   Genes: DHRS4 or CBR1 or CBR3
   Evidence: PMID 8244977
   MetaNetX MNXR103552

61. 12-keto-LTB4 reduction, EC 1.3.1.-
   12-keto-LTB4 + H+ + NADH → 10,11-dihydro-12-oxo-LTB4 + NAD+  (peroxisome)
   Genes: PTGR1 or HSD17B12 or TECRL
   Evidence: PMID 9862787, 8244977
   MetaNetX MNXR103898

62. carbonyl reductase (NADPH) (10,11-dihydro-12-oxo-LTB4), EC 1.1.1.184
   10,11-dihydro-12-oxo-LTB4 + H+ + NADPH → 10,11-dihydro-LTB4 + NADP+  (peroxisome)
   Genes: DHRS4 or CBR1 or CBR3
   Evidence: PMID 9862787, 8244977

63. long-chain-fatty-acid-CoA ligase (10,11-dihydro-LTB4), EC 6.2.1.3
   10,11-dihydro-LTB4 + ATP + CoA → 10,11-dihydro-LTB4-CoA + AMP + PPi  (peroxisome)
   Genes: ACSL4 or ACSBG1 or ACSL3 or ACSBG2 or SLC27A2 or ACSL1 or ACSL6 or ACSL5
   Evidence: PMID 9784915

64. acyl-CoA oxidase (10,11-dihydro-LTB4-CoA), EC 1.3.3.6
   10,11-dihydro-LTB4-CoA + FAD → 5(S),12(R)-dihydroxy-eicosa-2,8-trans-6,14-cis-tetraenoyl-CoA + FADH2  (peroxisome)
   Genes: ACOX3 or ACOX1
   Evidence: PMID 11368003, 9862787
   MetaNetX MNXR103909

65. enoyl-CoA hydratase, EC 4.2.1.17
   5(S),12(R)-dihydroxy-eicosa-2,8-trans-6,14-cis-tetraenoyl-CoA + H2O → 3(S),5(S),12(R)-trihydroxy-eicosa-8-trans-6,14-cis-trienoyl-CoA  (peroxisome)
   Genes: HADHA and EHHADH and ECI1 and ECI2
   Evidence: PMID 11368003, 9862787
   MetaNetX MNXR103912

66. 3-hydroxyacyl-CoA dehydrogenase, EC 1.1.1.35, 1.1.1.211
   3(S),5(S),12(R)-trihydroxy-eicosa-8-trans-6,14-cis-trienoyl-CoA + NAD+ → 3-oxo-5(S),12(R)-dihydroxy-eicosa-8-trans-6,14-cis-trienoyl-CoA + H+ + NADH  (peroxisome)
   Genes: ACAA1 and EHHADH and HSD17B4
   Evidence: PMID 11368003, 9862787
   MetaNetX MNXR103913

67. acetyl-CoA C-acyltransferase, EC 2.3.1.16
   3-oxo-5(S),12(R)-dihydroxy-eicosa-8-trans-6,14-cis-trienoyl-CoA + CoA → 3(S),10(R)-OH-octadeca-6-trans-4,12-cis-trienoyl-CoA + acetyl-CoA  (peroxisome)
   Genes: ACAA1 and MYO5B
   Evidence: PMID 9862787, 11368003
   MetaNetX MNXR103907

68. palmitoyl-CoA hydrolase (3(S),10(R)-OH-octadeca-6-trans-4,12-cis-trienoyl-CoA), EC 3.1.2.2
   3(S),10(R)-OH-octadeca-6-trans-4,12-cis-trienoyl-CoA + H2O → 3(S),10(R)-OH-octadeca-6-trans-4,12-cis-trienoate + CoA + H+  (peroxisome)
   Genes: ACOT7 or ACOT2 or BAAT or ACOT4 or ACOT1 or ACOT6
   Evidence: PMID 11673457
   MetaNetX MNXR103908

69. carbonyl reductase (NADPH) (10,11-dihydro-12-epi-LTB4), EC 1.1.1.184
   10,11-dihydro-12-epi-LTB4 + NADP+ ⇌ 10,11-dihydro-12-oxo-LTB4 + H+ + NADPH  (peroxisome)
   Genes: DHRS4 or CBR1 or CBR3
   MetaNetX MNXR205264

70. carbonyl reductase (NADPH) (leukotriene B4), EC 1.1.1.184
   leukotriene B4 + NAD+ → 12-keto-LTB4 + H+ + NADH  (peroxisome)
   Genes: DHRS4 or CBR3
   Evidence: PMID 9862787, 11368003, 9799565
   KEGG R03863; MetaNetX MNXR103764

71. carbonyl reductase (NADPH) (12-oxo-10,11-dihydro-20-COOH-LTB4), EC 1.1.1.184
   12-oxo-10,11-dihydro-20-COOH-LTB4 + NADP+ ⇌ 12-oxo-20-carboxy-LTB4 + H+ + NADPH  (cytosol)
   Genes: DHRS4 or CBR1 or CBR3
   Evidence: PMID 8244977, 9862787
   MetaNetX MNXR103986

72. carbonyl reductase (NADPH) (12-oxo-10,11-dihydro-20-COOH-LTB4), EC 1.1.1.184
   12-oxo-10,11-dihydro-20-COOH-LTB4 + NADP+ ⇌ 12-oxo-20-carboxy-LTB4 + H+ + NADPH  (endoplasmic reticulum)
   Genes: DHRS4 or CBR1 or CBR3
   Evidence: PMID 8244977, 9862787
   MetaNetX MNXR103986

73. cytochrome P450 (leukotriene B4), EC 1.14.14.94
   H+ + leukotriene B4 + NADPH + O2 → 20-OH-LTB4 + H2O + NADP+  (mitochondria)
   Genes: CYP4F11 or CYP4F22 or CYP4F2 or CYP4F8 or CYP4F3
   Rhea 22176; KEGG R03866; MetaNetX MNXR102291

74. alcohol dehydrogenase (20-OH-LTB4), EC 1.1.1.1
   20-OH-LTB4 + NAD+ ⇌ 20-oxo-LTB4 + H+ + NADH  (mitochondria)
   Genes: ADHFE1 or ADH6 or ADH1A or ADH7 or ADH5 or ADH4 or ADH1C
   Evidence: PMID 9862787, 11368003, 9799565
   MetaNetX MNXR103765

75. aldehyde dehydrogenase (NAD(+)) (20-COOH-LTB4), EC 1.2.1.3
   20-COOH-LTB4 + 2 H+ + NADH ⇌ 20-oxo-LTB4 + H2O + NAD+  (mitochondria)
   Genes: ALDH3A2 or ALDH2 or ALDH1B1 or ALDH9A1 or ALDH7A1
   Evidence: PMID 9799565, 9862787, 11368003
   MetaNetX MNXR103766

76. cytochrome P450 (leukotriene B4), EC 1.14.14.94
   H+ + leukotriene B4 + NADPH + O2 → 20-OH-LTB4 + H2O + NADP+  (endoplasmic reticulum)
   Genes: CYP4F11 or CYP4F22 or CYP4F2 or CYP4F8 or CYP4F3
   Rhea 22176; KEGG R03866; MetaNetX MNXR102291

77. alcohol dehydrogenase (20-OH-LTB4), EC 1.1.1.1
   20-OH-LTB4 + NAD+ ⇌ 20-oxo-LTB4 + H+ + NADH  (endoplasmic reticulum)
   Genes: ADH6 or ADH1A or ADH7 or ADH5 or ADH4 or ADH1C
   Evidence: PMID 9862787, 11368003, 9799565
   MetaNetX MNXR103765

78. aldehyde dehydrogenase (NAD(+)) (20-COOH-LTB4), EC 1.2.1.3
   20-COOH-LTB4 + 2 H+ + NADH ⇌ 20-oxo-LTB4 + H2O + NAD+  (endoplasmic reticulum)
   Genes: ALDH3A2 or ALDH2 or ALDH1B1 or ALDH9A1 or ALDH7A1
   Evidence: PMID 9799565, 9862787, 11368003
   MetaNetX MNXR103766

79. 20-dihydroxy-LTB4 to 20-oxo-LTB4 conversion
   20-dihydroxy-LTB4 ⇌ 20-oxo-LTB4 + H2O  (endoplasmic reticulum)
   Evidence: PMID 9799565, 9862787, 11368003
   MetaNetX MNXR103771

80. cytochrome P450 (20-OH-LTB4), EC 1.14.14.94
   20-OH-LTB4 + H+ + NADPH + O2 → 20-dihydroxy-LTB4 + H2O + NADP+  (endoplasmic reticulum)
   Genes: CYP4F11 or CYP4F22 or CYP4F2 or CYP4F8 or CYP4F3
   Evidence: PMID 9799565, 9862787, 11368003
   Rhea 22176; KEGG R03866; MetaNetX MNXR103768

81. leukotriene-B4 20-monooxygenase (20-dihydroxy-LTB4), EC 1.14.14.94
   20-dihydroxy-LTB4 + H+ + NADPH + O2 → 20-trihydroxy-LTB4 + H2O + NADP+  (endoplasmic reticulum)
   Genes: CYP4F11 or CYP4F22 or CYP4F2 or CYP4F8 or CYP4F3
   Evidence: PMID 9799565, 9862787, 11368003
   MetaNetX MNXR103769

82. 20-COOH-LTB4 hydrolysis
   20-COOH-LTB4 + H+ + H2O ⇌ 20-trihydroxy-LTB4  (endoplasmic reticulum)
   Evidence: PMID 9799565, 9862787, 11368003
   MetaNetX MNXR103770

83. carbonyl reductase (NADPH) (5-oxo-6-trans-LTB4), EC 1.1.1.184
   5-oxo-6-trans-LTB4 + H+ + NADPH ⇌ 6-trans-LTB4 + NADP+  (cytosol)
   Genes: DHRS4 or CBR1 or CBR3
   Evidence: PMID 9694844
   MetaNetX MNXR103868

84. carbonyl reductase (NADPH) (5-oxo-6-trans-LTB4), EC 1.1.1.184
   5-oxo-6-trans-LTB4 + H+ + NADPH ⇌ 6-trans-LTB4 + NADP+  (mitochondria)
   Genes: DHRS4 or CBR1 or CBR3
   Evidence: PMID 9694844
   MetaNetX MNXR103868

85. carbonyl reductase (NADPH) (5-oxo-6-trans-LTB4), EC 1.1.1.184
   5-oxo-6-trans-LTB4 + H+ + NADPH ⇌ 6-trans-LTB4 + NADP+  (peroxisome)
   Genes: DHRS4 or CBR1 or CBR3
   Evidence: PMID 9694844
   MetaNetX MNXR103868

86. cytochrome P450 (5-oxo-6-trans-LTB4)
   5-oxo-6-trans-LTB4 + H+ + NADPH ⇌ 6,7-dihydro-5-oxo-LTB4 + NADP+  (cytosol)
   Genes: CYP3A43 or CYP2D6 or CYP3A5 or CYP2E1 or CYP2J2 or CYP1B1 or CYP2C9 or CYP2C8 or CYP1A1 or CYP1A2 or CYP4B1 or CYP2U1 or CYP3A4 or CYP3A7 or CYP2S1 or CYP4F11 or CYP4Z1 or CYP4F12 or CYP2B6 or CYP2F1 or CYP2A13 or CYP2A7 or CYP2A6
   MetaNetX MNXR205251

87. unspecific monooxygenase (6,7-dihydro-5-oxo-LTB4), EC 1.14.14.1
   6,7-dihydro-5-oxo-LTB4 + H+ + NADPH ⇌ 6,7-dihydro-LTB4 + NADP+  (cytosol)
   Genes: CYP3A43 or CYP2D6 or CYP3A5 or CYP2C18 or CYP2E1 or CYP2J2 or CYP1B1 or CYP2C9 or CYP2C8 or CYP1A1 or CYP1A2 or CYP4B1 or CYP2U1 or CYP3A4 or CYP3A7 or CYP2C19 or CYP2S1 or CYP4F11 or CYP4F8 or CYP2B6 or CYP2F1 or CYP2A13 or CYP2A7 or CYP2A6
   Evidence: PMID 9694844
   MetaNetX MNXR103871

88. long-chain-fatty-acid-CoA ligase (6,7-dihydro-5-oxo-LTB4), EC 6.2.1.3
   6,7-dihydro-5-oxo-LTB4 + ATP + CoA → 5-oxo-12(R)-hydroxy-eicosa-(8E,10E,14Z)-trienoyl-CoA + AMP + PPi  (cytosol)
   Genes: ACSL4 or ACSBG1 or ACSL3 or ACSBG2 or SLC27A2 or ACSL1 or ACSL6 or ACSL5
   Evidence: PMID 9784915
   MetaNetX MNXR191192

89. cytochrome P450 (5-oxo-6-trans-LTB4)
   5-oxo-6-trans-LTB4 + H+ + NADPH ⇌ 6,7-dihydro-5-oxo-LTB4 + NADP+  (mitochondria)
   Genes: CYP3A43 or CYP2C18 or CYP2E1 or CYP2J2 or CYP1B1 or CYP2C9 or CYP2C8 or CYP1A1 or CYP1A2 or CYP4B1 or CYP2U1 or CYP3A4 or CYP3A7 or CYP2S1 or CYP4F11 or CYP4Z1 or CYP4F12 or CYP4F8 or CYP2B6 or CYP2F1 or CYP2A13 or CYP2A7 or CYP2A6
   MetaNetX MNXR205251